Pathway: Base excision repair - Escherichia coli O145:H28 RM13514 (EHEC)
KEGG pathway ecoo03410
Organism: Escherichia coli O145:H28 RM13514 (EHEC) (Prokaryotes > Bacteria > Enterobacteria > Escherichia)
Genes are placed on KEGG's reference pathway by orthology. The organism may not use every step.
Class: Genetic Information Processing > Replication and repair

Base excision repair (BER) is the predominant DNA damage repair pathway for the processing of small base lesions, derived from oxidation and alkylation damages. BER is normally defined as DNA repair initiated by lesion-specific DNA glycosylases and completed by either of the two sub-pathways: short-patch BER where only one nucleotide is replaced and long-patch BER where 2-13 nucleotides are replaced. Each sub-pathway of BER relies on the formation of protein complexes that assemble at the site of the DNA lesion and facilitate repair in a coordinated fashion. This process of complex formation appears to provide an increase in specificity and efficiency to the BER pathway, thereby facilitating the maintenance of genome integrity by preventing the accumulation of highly toxic repair intermediates.

Genes:
* nth (ECRM13514_2125): Endonuclease III [K10773; EC 3.2.2.-, 4.2.99.18]
* ung (ECRM13514_3407): Uracil-DNA glycosylase, family 1 [K03648; EC 3.2.2.27]
* mutY (ECRM13514_3847): A/G-specific adenine glycosylase [K03575; EC 3.2.2.31]
* mutM (ECRM13514_4624): Formamidopyrimidine-DNA glycosylase [K10563; EC 3.2.2.23, 4.2.99.18]
* nei (ECRM13514_0725): Endonuclease VIII [K05522; EC 3.2.2.-, 4.2.99.18]
* alkA (ECRM13514_2789): DNA-3-methyladenine glycosylase II [K01247; EC 3.2.2.21]
* tag (ECRM13514_4547): DNA-3-methyladenine glycosylase [K01246; EC 3.2.2.20]
* ygjF (ECRM13514_3963): G:T/U mismatch-specific uracil/thymine DNA-glycosylase [K03649; EC 3.2.2.28]
* xthA (ECRM13514_2247): Exodeoxyribonuclease III [K01142; EC 3.1.11.2]
* nfo (ECRM13514_2921): Endonuclease IV [K01151; EC 3.1.21.2]
* polA (ECRM13514_4935): DNA polymerase I [K02335; EC 2.7.7.7]
* recJ (ECRM13514_3750): Single-stranded-DNA-specific exonuclease RecJ [K07462; EC 3.1.-.-]
* ligA (ECRM13514_3236): DNA ligase [K01972; EC 6.5.1.2]
* ligB (ECRM13514_4655): DNA ligase, LigB [K01972; EC 6.5.1.2]
